# Ketogluconate Metabolism (SMP0466358)

Organism: Morganella morganii subsp. morganii KT
Category: Metabolite Pathway / Metabolic
Propagated by homology from SMP0002017

## Description
The ketogluconate metabolism starts with the degradation of 2,5-didehydro-D-gluconate either through a NADPH dependent 2,5-diketo-D-gluconate reductase resulting in the release of a NADP and 5-dehydro-D-gluconate or through a NADPH dependent 2,5-diketo-D-gluconate reductase protein complex resulting in the release of a NADP and a 2-keto-L-gulonate. The 2-keto-L-gulonate interacts with a NADPH 2-keto-L-gulonate reductase resulting in a NADP and a L-idonate. The L-idonate interacts with a NADP L-idonate 5-dehydrogenase resulting in the release of hydrogen ion, a NADPH and a 5-dehydro-D-gluconate. The 5-dehydro-D-gluconate interacts with a NADPH driven 5-keto-D-gluconate 5-reductase resulting in the release of a NADP and a D-gluconate. The other way to produce D-gluconate is by having 2,5-Didehydro-D-gluconate interacting with a NADPH and hydrogen ion resulting in the release of a NADP and a 2-keto-D-gluconate which then interact with NADPH a 2-keto-D-gluconate reductase resulting in a NADP and a D-gluconate The D-gluconate is phosphorylated by an ATP driven D-gluconate kinase resulting in a ADP, a hydrogen ion and a D-gluconate 6-phosphate. This compound can either join the Entner-Doudoroff pathway or be metabolized by a NADP dependent 6-phosphogluconate dehydrogenase resulting in a NADPH, a carbon dioxide and a D-ribulose 5-phosphate. The Entner-doudoroff pathway is dehydrated by a phosphogluconate dehydratase resulting in a water molecule and a 2-dehydro-3-deoxy-D-gluconate 6-phosphate. This compound then interacts with a 2-keto-3-deoxygluconate 6-phosphate aldolase resulting in a D-glyceraldehyde 3-phosphate and a pyruvic acid. The d-glyceraldehyde 3-phosphate is incorporated into a glycolysis while the pyruvic acid is decarboxylated into acetyl CoA